One subsystem of iCN718 strain model 470.2917, a genome-scale metabolic model of Acinetobacter baumannii strain 470.2917: 9 reactions and 7 genes.

1. Methylenetetrahydrofolate dehydrogenase (NADP), EC 1.5.1.5
   5,10-Methylenetetrahydrofolate + NADP+ ⇌ 5,10-Methenyltetrahydrofolate + NADPH  (cytosol)
   Genes: ABAYE0812

2. Methenyltetrahydrofolate cyclohydrolase, EC 1.5.1.15, 3.5.4.9
   H2O + 5,10-Methenyltetrahydrofolate → 10-Formyltetrahydrofolate + H+  (cytosol)
   Genes: ABAYE0812

3. Methenyltetrahydrofolate cyclohydrolase, EC 1.5.1.15, 3.5.4.9
   H2O + 5,10-Methenyltetrahydrofolate ⇌ 10-Formyltetrahydrofolate  (cytosol)
   Genes: ABAYE0812

4. Formyltetrahydrofolate deformylase, EC 3.5.1.10
   10-Formyltetrahydrofolate + H2O → Formate + H+ + 5,6,7,8-Tetrahydrofolate  (cytosol)
   Genes: ABAYE3322

5. Dihydrofolate reductase, EC 1.5.1.3
   7,8-Dihydrofolate + H+ + NADPH ⇌ NADP+ + 5,6,7,8-Tetrahydrofolate  (cytosol)
   Genes: ABAYE3315 or ABAYE3644

6. 5 10 methylenetetrahydrofolatereductase  NADPH, EC 1.5.1.20
   2 H+ + 5,10-Methylenetetrahydrofolate + NADPH → 5-Methyltetrahydrofolate + NADP+  (cytosol)
   Genes: ABAYE1141 or ABAYE1792

7. 5,10-methylenetetrahydrofolate reductase (NADH), EC 1.5.1.20
   2 H+ + 5,10-Methylenetetrahydrofolate + NADH ⇌ 5-Methyltetrahydrofolate + NAD+  (cytosol)
   Genes: ABAYE1141 or ABAYE1792

8. Thymidylate synthase, EC 2.1.1.45
   DUMP C9H11N2O8P + 5,10-Methylenetetrahydrofolate → 7,8-Dihydrofolate + DTMP C10H13N2O8P  (cytosol)
   Genes: ABAYE3314

9. Dihydrofolate reductase (NAD+), EC 1.5.1.3
   7,8-Dihydrofolate + H+ + NADH → NAD+ + 5,6,7,8-Tetrahydrofolate  (cytosol)
   Genes: ABAYE3315 or ABAYE3644

Subsystem: One carbon pool by folate